Nitrogen metabolism in Legionella pneumophila
Subsystem of 446.995 (emmamglass/PATHGENN), a genome-scale metabolic model of Legionella pneumophila. It holds 6 reactions and 11 genes.
The model file names no subsystems; reactions are grouped by the subsystem or pathway that their identifiers have in BiGG, VMH, KEGG or MetaCyc, so a group may be only a fragment of its pathway.
The model names genes by KEGG entries, such as lpf:lpl2550. These are probably homologs, not this organism's own genes.

reaction | equation | compartment | EC | gene rule | PMID
rxn01016_c: ATP:carbamate phosphotransferase | Carbamate + ATP <-> ADP + Carbamoylphosphate | cytosol | 2.7.2.2 | lpf:lpl2550 or lpf:lpl2000 or haxi:HAALTHF_04080n | -
rxn03978_c: ammonia:ferricytochrome-c oxidoreductase | 6 Cytochrome c3+ + 2 H2O + NH3 <-> Nitrite + 6 Cytochrome c2+ + 7 H+ | cytosol | 1.7.2.2 | prag:EKN56_20175 | -
rxn14028_c: ammonium-hydroxide:NADP+ oxidoreductase | 3 NADH + 4 H+ + Nitrite -> NH4OH + H2O + 3 NAD | cytosol | 1.7.1.4 | aprs:BI364_15200 | -
rxn14250_c: ethylnitronate:oxygen 2-oxidoreductase (nitrite-forming) | Ethylnitronate + FMNH2 + O2 + H+ <-> Acetaldehyde + H2O + FMN + Nitrite | cytosol | 1.13.12.16 | lpf:lpl1140 or bao:BAMF_2926 | -
rxn06874_c: reduced ferredoxin:dinitrogen oxidoreductase (ATP-hydrolysing) | N2 + 16 H2O + 16 ATP + 8 Reducedferredoxin <-> 16 ADP + 16 Phosphate + 2 NH3 + 6 H+ + 8 Oxidizedferredoxin + H2 | cytosol | 1.18.6.1 | cbol:CGC65_01890 or rva:Rvan_3556 or dsx:GD604_12490 | -
rxn00388_c: Nitrile aminohydrolase | R-CN + 2 H2O <-> NH3 + Carboxylic acid | cytosol | 3.5.5.1, 3.5.5.2, 3.5.5.5 | dar:Daro_3329 | -

Genes: lpf:lpl2550, lpf:lpl2000, haxi:HAALTHF_04080n, prag:EKN56_20175, cbol:CGC65_01890, rva:Rvan_3556, dsx:GD604_12490, aprs:BI364_15200, lpf:lpl1140, bao:BAMF_2926, dar:Daro_3329